Sulfur metabolism in Parvularcula bermudensis HTCC2503
Subsystem of KBase model GCF_000152825.2, a genome-scale metabolic model of Parvularcula bermudensis HTCC2503. It holds 3 reactions and 2 genes.
The model file names no subsystems; reactions are grouped by the subsystem or pathway that their identifiers have in BiGG, VMH, KEGG or MetaCyc, so a group may be only a fragment of its pathway.

reaction | equation | compartment | EC | gene rule | PMID
rxn05256_c0: AMP,sulfite:thioredoxin-disulfide oxidoreductase(adenosine-5'-phosphosulfate-forming) | APS + trdrd -> AMP + H+ + Sulfite + trdox | cytosol | 1.8.4.10 | PB2503_RS04505 | -
rxn00623_c0: hydrogen-sulfide:NADP+ oxidoreductase | 3 H2O + 3 NADP + H2S <-> 3 NADPH + 3 H+ + Sulfite | cytosol | 1.8.1.2, 1.8.2.2 | PB2503_RS04495 | -
rxn05239_c0: adenosine 3',5'-bisphosphate,sulfite:oxidized-thioredoxin oxidoreductase (3'-phosphoadenosine-5'-phosphosulfate -forming) | 3-phosphoadenylylsulfate + trdrd -> Adenosine 3-5-bisphosphate + H+ + Sulfite + trdox | cytosol | 1.8.4.8 | PB2503_RS04505 | -